Reactions with no subsystem in an organism or community that the file does not name (part 5 of 6)
Subsystem of ectocyc_23_juillet_correct_with_REVERSE (sthiele/pyasp), a genome-scale metabolic model of an organism or community that the file does not name. It holds 1130 reactions.

reaction | equation | compartment | EC | gene rule | PMID
RXN-10777_REVERSE | serotonin O-sulfate: C10H12N2O4S + H+: H + adenosine 3+,5+-bisphosphate: C10H11N5O10P2 -> serotonin: C10H13N2O + phosphoadenosine-5+-phosphosulfate: C10H11N5O13P2S | CCO-CYTOSOL | - | - | -
HEPARITIN-SULFOTRANSFERASE-RXN_REVERSE | [heparan sulfate]-alpha-D-N-sulfoglucosamine: + adenosine 3+,5+-bisphosphate: C10H11N5O10P2 -> [heparan sulfate]-alpha-D-glucosamine: + phosphoadenosine-5+-phosphosulfate: C10H11N5O13P2S | CCO-CYTOSOL | - | - | -
RXN-10782_REVERSE | H+: H + 5-hydroxytryptophol sulfate: C10H10NO5S + adenosine 3+,5+-bisphosphate: C10H11N5O10P2 -> 5-hydroxytryptophol: C10H11NO2 + phosphoadenosine-5+-phosphosulfate: C10H11N5O13P2S | CCO-CYTOSOL | - | - | -
RXN-8672_REVERSE | pyruvate: C3H3O3 + H+: H + hydrogen peroxide: H2O2 + ammonia: H3N -> H2O: H2O + oxygen: O2 + D-alanine: C3H7NO2 | CCO-CYTOSOL | - | - | -
IMIDPHOSDEHYD-RXN_REVERSE | H2O: H2O + imidazole acetol-phosphate: C6H7N2O5P -> D-erythro-imidazole-glycerol-phosphate: C6H9N2O6P | CCO-CYTOSOL | - | - | -
GLUTAMIDOTRANS-RXN_REVERSE | D-erythro-imidazole-glycerol-phosphate: C6H9N2O6P + H+: H + aminoimidazole carboxamide ribonucleotide: C9H13N4O8P + L-glutamate: C5H8NO4 -> L-glutamine: C5H10N2O3 + phosphoribulosylformimino-AICAR-P: C15H21N5O15P2 | CCO-CYTOSOL | - | - | -
PRIBFAICARPISOM-RXN_REVERSE | phosphoribulosylformimino-AICAR-P: C15H21N5O15P2 -> 1-(5-phosphoribosyl)-5-[(5-phosphoribosylamino)methylideneamino]imidazole-4-carboxamide: C15H21N5O15P2 | CCO-CYTOSOL | - | - | -
RXN-8630_REVERSE | H2O: H2O + acetol: C3H6O2 + an oxidized flavoprotein: -> oxygen: O2 + acetone: C3H6O + a reduced flavoprotein: | CCO-CYTOSOL | - | - | -
ALKANE-1-MONOOXYGENASE-RXN_REVERSE | H2O: H2O + an oxidized rubredoxin: + octanol: C8H18O -> oxygen: O2 + n-octane: C8H18 + a reduced rubredoxin: | CCO-CYTOSOL | - | - | -
RXN3O-130_REVERSE | 4 H2O: H2O + formate: CHO2 + 4,4-dimethyl-5-alpha-cholesta-8,14,24-trien-3-beta-ol: C29H46O + 3 NADP+: C21H25N7O17P3 -> 3 oxygen: O2 + 2 H+: H + 3 NADPH: C21H26N7O17P3 + lanosterol: C30H50O | CCO-CYTOSOL | - | - | -
RXN66-342_REVERSE | 5-androstene-3,17-dione: C19H26O2 + H+: H + NADH: C21H27N7O14P2 -> dehydroepiandrosterone: C19H28O2 + NAD+: C21H26N7O14P2 | CCO-CYTOSOL | - | - | -
RXN-12742_REVERSE | a reduced electron acceptor: + dehydroepiandrosterone: C19H28O2 -> an oxidized electron acceptor: + androsterone: C19H30O2 | CCO-CYTOSOL | - | - | -
RXN-12709_REVERSE | H+: H + NADH: C21H27N7O14P2 + 3,22-dioxochol-4-en-24-oyl-CoA: C45H64N7O19P3S -> 22-hydroxy-3-oxochol-4-en-24-oyl-CoA: C45H66N7O19P3S + NAD+: C21H26N7O14P2 | CCO-CYTOSOL | - | - | -
RXN-7647_REVERSE | (2S)-pinocembrin: C15H11O4 + H+: H -> pinocembrin chalcone: C15H12O4 | CCO-CYTOSOL | - | - | -
_3.6.4.9-RXN_REVERSE: 3.6.4.9-RXN_REVERSE | phosphate: HO4P + ADP: C10H12N5O10P2 + H+: H -> H2O: H2O + ATP: C10H12N5O13P3 | CCO-CYTOSOL | - | - | -
RXN66-146_REVERSE | H2O: H2O + 2+-hydroxynicotine: C10H15N2O + an oxidized flavoprotein: -> (S)-nicotine: C10H15N2 + oxygen: O2 + a reduced flavoprotein: | CCO-CYTOSOL | - | - | -
RXN66-303_REVERSE | H2O: H2O + 4,4-dimethyl-14alpha-hydroxymethyl-5alpha-cholesta-8,24-dien-3beta-ol: C30H50O2 + NADP+: C21H25N7O17P3 -> oxygen: O2 + H+: H + NADPH: C21H26N7O17P3 + lanosterol: C30H50O | CCO-CYTOSOL | - | - | -
_2.7.13.3-RXN_REVERSE: 2.7.13.3-RXN_REVERSE | H+: H + a protein N-phospho-L-histidine: + ADP: C10H12N5O10P2 -> a [protein]-L-histidine: + ATP: C10H12N5O13P3 | CCO-CYTOSOL | - | - | -
RXN-11784_REVERSE | 5-aminopentanal: C5H12NO + H+: H + hydrogen peroxide: H2O2 + ammonia: H3N -> H2O: H2O + oxygen: O2 + cadaverine: C5H16N2 | CCO-CYTOSOL | - | - | -
RXN-10704_REVERSE | H2O: H2O + OPC6-trans-2-enoyl-CoA: C37H54N7O18P3S -> OPC6-3-hydroxyacyl-CoA: C37H56N7O19P3S | CCO-CYTOSOL | - | - | -
RXN-10779_REVERSE | H2O: H2O + 5-hydroxyindole thiazolidine carboxylate: C13H14N2O3S -> L-cysteine: C3H7NO2S + 5-hydroxyindole acetaldehyde: C10H9NO2 | CCO-CYTOSOL | - | - | -
RXN66-349_REVERSE | formate: CHO2 + H2O: H2O + estradiol-17beta: C18H24O2 + an oxidized flavoprotein: -> oxygen: O2 + 19-oxo-testosterone: C19H26O3 + a reduced flavoprotein: | CCO-CYTOSOL | - | - | -
RXN-12253_REVERSE | H2O: H2O + benzyl-6-hydroxy-2-cyclohexene-on-oyl: C14H14O4 -> H+: H + 6-hydroxy-2-cyclohexen-one-carboxylate: C7H7O4 + benzyl alcohol: C7H8O | CCO-CYTOSOL | - | - | -
RXN0-1061_REVERSE | phosphate: HO4P + ADP: C10H12N5O10P2 + H+: H -> H2O: H2O + ATP: C10H12N5O13P3 | CCO-CYTOSOL | - | - | -
CARBODEHYDRAT-RXN_REVERSE | H2O: H2O + CO2: CO2 -> carbonic acid: CH2O3 | CCO-CYTOSOL | - | - | -
GDPMANDEHYDRA-RXN_REVERSE | H2O: H2O + GDP-4-dehydro-6-deoxy-D-mannose: C16H21N5O15P2 -> GDP-alpha-D-mannose: C16H23N5O16P2 | CCO-CYTOSOL | - | - | -
RXN-8872_REVERSE | H2O: H2O + an oxidized flavoprotein: + protocatechualdehyde: C7H6O3 -> 4-hydroxybenzaldehyde: C7H6O2 + oxygen: O2 + a reduced flavoprotein: | CCO-CYTOSOL | - | - | -
RXN-1223_REVERSE | H2O: H2O + UDP-alpha-D-sulfoquinovopyranose: C15H21N2O19P2S -> UDP-alpha-D-glucose: C15H22N2O17P2 + sulfite: O3S + H+: H | CCO-CYTOSOL | - | - | -
THIAMINASE-RXN_REVERSE | H+: H + hydroxymethylpyrimidine: C6H9N3O + 4-methyl-5-(beta-hydroxyethyl)thiazole: C6H9NOS -> H2O: H2O + thiamin: C12H17N4OS | CCO-CYTOSOL | - | - | -
RXN66-305_REVERSE | formate: CHO2 + H2O: H2O + 4,4-dimethyl-5-alpha-cholesta-8,14,24-trien-3-beta-ol: C29H46O + NADP+: C21H25N7O17P3 -> 4,4-dimethyl-14alpha-formyl-5alpha-cholesta-8,24-dien-3beta-ol: C30H48O2 + oxygen: O2 + NADPH: C21H26N7O17P3 | CCO-CYTOSOL | - | - | -
RXN66-304_REVERSE | 2 H2O: H2O + 4,4-dimethyl-14alpha-formyl-5alpha-cholesta-8,24-dien-3beta-ol: C30H48O2 + NADP+: C21H25N7O17P3 -> oxygen: O2 + 4,4-dimethyl-14alpha-hydroxymethyl-5alpha-cholesta-8,24-dien-3beta-ol: C30H50O2 + H+: H + NADPH: C21H26N7O17P3 | CCO-CYTOSOL | - | - | -
RXN0-1441_REVERSE | 2 H+: H + D-ribose-5-phosphate: C5H9O8P + AMP: C10H12N5O7P -> H2O: H2O + ADP-ribose: C15H21N5O14P2 | CCO-CYTOSOL | - | - | -
_3.2.2.24-RXN: 3.2.2.24-RXN | ADP-D-ribosyl-(dinitrogen reductase): <-> ADP-ribose: C15H21N5O14P2 + a dinitrogen reductase: | CCO-CYTOSOL | - | - | -
_3.2.2.24-RXN_REVERSE: 3.2.2.24-RXN_REVERSE | ADP-ribose: C15H21N5O14P2 + a dinitrogen reductase: -> ADP-D-ribosyl-(dinitrogen reductase): | CCO-CYTOSOL | - | - | -
RXN-10705_REVERSE | H2O: H2O + OPC4-trans-2-enoyl-CoA: C35H50N7O18P3S -> OPC4-3-hydroxyacyl-CoA: C35H52N7O19P3S | CCO-CYTOSOL | - | - | -
UNSPECIFIC-MONOOXYGENASE-RXN_REVERSE | H2O: H2O + an alcohol: + an oxidized flavoprotein: -> an organic molecule: + oxygen: O2 + a reduced flavoprotein: | CCO-CYTOSOL | - | - | -
RXN-12088_REVERSE | an organic molecule: + alpha-D-galactose: C6H12O6 -> H2O: H2O + an alpha-D-galactoside: | CCO-CYTOSOL | - | - | -
RXN-11244_REVERSE | 4-coumaroyl-CoA: C30H38N7O18P3S + H2O: H2O -> 3-(4-hydroxyphenyl)-3-hydroxy-propionyl-CoA: C30H40N7O19P3S | CCO-CYTOSOL | - | - | -
RXN66-163_REVERSE | H2O: H2O + 5+-hydroxycotinine: C10H12N2O2 + an oxidized flavoprotein: -> oxygen: O2 + cotinine: C10H12N2O + a reduced flavoprotein: | CCO-CYTOSOL | - | - | -
RXN-11084_REVERSE | phenoxy radical VI: C15H12O6 + H2O: H2O -> 2 H+: H + phenoxy radical VII: C15H10O5 + hydrogen peroxide: H2O2 | CCO-CYTOSOL | - | - | -
RXN-12518_REVERSE | a trans2,cis-5-dienoyl-CoA: + hydrogen peroxide: H2O2 -> oxygen: O2 + a cis-5-enoyl-CoA: | CCO-CYTOSOL | - | - | -
RXN-12669_REVERSE | trans-oct-2-enoyl-CoA: C29H44N7O17P3S + hydrogen peroxide: H2O2 -> oxygen: O2 + octanoyl-CoA: C29H46N7O17P3S | CCO-CYTOSOL | - | - | -
R223-RXN_REVERSE | diphosphate: HO7P2 + AMP: C10H12N5O7P + octanoyl-CoA: C29H46N7O17P3S -> octanoate: C8H15O2 + coenzyme A: C21H32N7O16P3S + ATP: C10H12N5O13P3 | CCO-CYTOSOL | - | - | -
RXN-12561_REVERSE | beta-ketovaleryl-CoA: C26H38N7O18P3S + coenzyme A: C21H32N7O16P3S -> propanoyl-CoA: C24H36N7O17P3S + acetyl-CoA: C23H34N7O17P3S | CCO-CYTOSOL | - | - | -
RXN-2006_REVERSE | acetyl-CoA: C23H34N7O17P3S + benzoyl-CoA: C28H36N7O17P3S -> 3-oxo-3-phenylpropionyl-CoA: C30H38N7O18P3S + coenzyme A: C21H32N7O16P3S | CCO-CYTOSOL | - | - | -
RXN-9850_REVERSE | chenodeoxycholoyl-CoA: C45H70N7O19P3S + propanoyl-CoA: C24H36N7O17P3S -> 3alpha,7alpha-dihydroxy-24-oxo-5beta-cholestanoyl CoA: C48H74N7O20P3S + coenzyme A: C21H32N7O16P3S | CCO-CYTOSOL | - | - | -
R222-RXN_REVERSE | octanoate: C8H15O2 + 2 H+: H + NADH: C21H27N7O14P2 -> H2O: H2O + octanal: C8H16O + NAD+: C21H26N7O14P2 | CCO-CYTOSOL | - | - | -
RXN66-81_REVERSE | H2O: H2O + nicotine-1+-N-oxide: C10H14N2O + NADP+: C21H25N7O17P3 -> (S)-nicotine: C10H15N2 + oxygen: O2 + NADPH: C21H26N7O17P3 | CCO-CYTOSOL | - | - | -
RXN-9940_REVERSE | spermidine: C7H22N3 + hydrogen peroxide: H2O2 + 3-acetamidopropanal: C5H9NO2 -> N1-acetylspermine: C12H31N4O + H2O: H2O + oxygen: O2 | CCO-CYTOSOL | - | - | -
RXN-9597_REVERSE | hydrogen peroxide: H2O2 + ammonia: H3N + an aldehyde: -> H2O: H2O + oxygen: O2 + a primary amine: | CCO-CYTOSOL | - | - | -
PMPOXI-RXN_REVERSE | pyridoxal 5+-phosphate: C8H8NO6P + H+: H + hydrogen peroxide: H2O2 + ammonia: H3N -> pyridoxamine 5+-phosphate: C8H12N2O5P + H2O: H2O + oxygen: O2 | CCO-CYTOSOL | - | - | -
AMACETOXID-RXN_REVERSE | H+: H + hydrogen peroxide: H2O2 + ammonia: H3N + methylglyoxal: C3H4O2 -> H2O: H2O + oxygen: O2 + aminoacetone: C3H8NO | CCO-CYTOSOL | - | - | -
RXN-6421_REVERSE | 1-(3-aminopropyl)-4-aminobutanal: C7H18N2O + propane-1,3-diamine: C3H12N2 + hydrogen peroxide: H2O2 -> H2O: H2O + oxygen: O2 + spermine: C10H30N4 | CCO-CYTOSOL | - | - | -
RXN-12614_REVERSE | H+: H + 2-iminoacetate: C2H2NO2 + hydrogen peroxide: H2O2 -> glycine: C2H5NO2 + oxygen: O2 | CCO-CYTOSOL | - | - | -
RXN-8673_REVERSE | methylamine: CH6N + glyoxylate: C2HO3 + hydrogen peroxide: H2O2 -> H2O: H2O + oxygen: O2 + sarcosine: C3H7NO2 | CCO-CYTOSOL | - | - | -
AMINEPHEN-RXN_REVERSE | phenylacetaldehyde: C8H8O + H+: H + hydrogen peroxide: H2O2 + ammonia: H3N -> H2O: H2O + oxygen: O2 + 2-phenylethylamine: C8H12N | CCO-CYTOSOL | - | - | -
RXN-9942_REVERSE | hydrogen peroxide: H2O2 + 3-acetamidopropanal: C5H9NO2 + putrescine: C4H14N2 -> N1-acetylspermidine: C9H23N3O + H2O: H2O + oxygen: O2 | CCO-CYTOSOL | - | - | -
RXN-10706_REVERSE | OPC6-trans-2-enoyl-CoA: C37H54N7O18P3S + hydrogen peroxide: H2O2 -> oxygen: O2 + OPC6-CoA: C37H56N7O18P3S | CCO-CYTOSOL | - | - | -
PNPOXI-RXN_REVERSE | pyridoxal 5+-phosphate: C8H8NO6P + hydrogen peroxide: H2O2 -> oxygen: O2 + pyridoxine-5+-phosphate: C8H10NO6P | CCO-CYTOSOL | - | - | -
_1.5.3.17-RXN_REVERSE: 1.5.3.17-RXN_REVERSE | spermidine: C7H22N3 + 3-aminopropanal: C3H8NO + hydrogen peroxide: H2O2 -> H2O: H2O + oxygen: O2 + spermine: C10H30N4 | CCO-CYTOSOL | - | - | -
ACYL-COA-OXIDASE-RXN_REVERSE | hydrogen peroxide: H2O2 + a trans-2-enoyl-CoA: -> oxygen: O2 + an acyl-CoA: | CCO-CYTOSOL | - | - | -
BUTYRATE--COA-LIGASE-RXN_REVERSE | diphosphate: HO7P2 + AMP: C10H12N5O7P + an acyl-CoA: -> coenzyme A: C21H32N7O16P3S + a carboxylate: + ATP: C10H12N5O13P3 | CCO-CYTOSOL | - | - | -
CARBOXYLESTERASE-RXN_REVERSE | H+: H + an alcohol: + a carboxylate: -> H2O: H2O + a carboxylic ester: | CCO-CYTOSOL | - | - | -
ALDHDEHYDROG-RXN_REVERSE | 2 H+: H + a carboxylate: + NADH: C21H27N7O14P2 -> H2O: H2O + NAD+: C21H26N7O14P2 + an aldehyde: | CCO-CYTOSOL | - | - | -
ALCOHOL-DEHYDROG-GENERIC-RXN_REVERSE | H+: H + NADH: C21H27N7O14P2 + an aldehyde: -> a primary alcohol: + NAD+: C21H26N7O14P2 | CCO-CYTOSOL | - | - | -
RXN-11332_REVERSE | 2 a reduced cytochrome cL: + an aldehyde: -> a primary alcohol: + 2 an oxidized cytochrome cL: | CCO-CYTOSOL | - | - | -
RXN-11333_REVERSE | 2 a reduced cytochrome c550: + an aldehyde: -> a primary alcohol: + 2 an oxidized cytochrome c550: | CCO-CYTOSOL | - | - | -
ACYLPHOSPHATASE-RXN_REVERSE | phosphate: HO4P + H+: H + a carboxylate: -> H2O: H2O + an acyl phosphate: | CCO-CYTOSOL | - | - | -
LYSOPHOSPHOLIPASE-RXN_REVERSE | H+: H + a carboxylate: + L-1-glycero-3-phosphocholine: C8H20NO6P -> H2O: H2O + a 1-lysophosphatidylcholine: | CCO-CYTOSOL | - | - | -
RXN-12750_REVERSE | H+: H + NADH: C21H27N7O14P2 + 3-[(3aS,4S,5R,7aS)-5-hydroxy-7a-methyl-1-oxo-octahydro-1H-inden-4-yl]-3-oxopropanoyl-CoA: C34H48N7O20P3S -> 3-[(3aS,4S,5R,7aS)-5-hydroxy-7a-methyl-1-oxo-octahydro-1H-inden-4-yl]-3-hydroxypropanoyl-CoA: C34H50N7O20P3S + NAD+: C21H26N7O14P2 | CCO-CYTOSOL | - | - | -
GALACTOKIN-RXN_REVERSE | alpha-D-galactose 1-phosphate: C6H11O9P + ADP: C10H12N5O10P2 + H+: H -> alpha-D-galactose: C6H12O6 + ATP: C10H12N5O13P3 | CCO-CYTOSOL | - | - | -
RXN-11501_REVERSE | alpha-D-galactose: C6H12O6 + raffinose: C18H32O16 -> H2O: H2O + stachyose: C24H42O21 | CCO-CYTOSOL | - | - | -
RXN-12086_REVERSE | n-butanoate: C4H7O2 + 1,2-dibutyrin: C11H20O5 + H+: H -> tributyrin: C15H26O6 + H2O: H2O | CCO-CYTOSOL | - | - | -
ORNCARBAMTRANSFER-RXN_REVERSE | phosphate: HO4P + H+: H + L-citrulline: C6H13N3O3 -> carbamoyl-phosphate: CH2NO5P + L-ornithine: C5H13N2O2 | CCO-CYTOSOL | - | - | -
RXN-11662_REVERSE | acetoacetyl-CoA: C25H36N7O18P3S + H+: H + NADH: C21H27N7O14P2 -> (S)-3-hydroxybutanoyl-CoA: C25H38N7O18P3S + NAD+: C21H26N7O14P2 | CCO-CYTOSOL | - | - | -
XYLULOKIN-RXN_REVERSE | ADP: C10H12N5O10P2 + H+: H + D-xylulose-5-phosphate: C5H9O8P -> D-xylulose: C5H10O5 + ATP: C10H12N5O13P3 | CCO-CYTOSOL | - | - | -
ANTHRANSYN-RXN_REVERSE | pyruvate: C3H3O3 + H+: H + anthranilate: C7H6NO2 + L-glutamate: C5H8NO4 -> chorismate: C10H8O6 + L-glutamine: C5H10N2O3 | CCO-CYTOSOL | - | - | -
RXN-12613_REVERSE | H+: H + hydroxymethylpyrimidine: C6H9N3O + ammonia: H3N -> H2O: H2O + aminomethylpyrimidine: C6H11N4 | CCO-CYTOSOL | - | - | -
RXN-12729_REVERSE | pyruvate: C3H3O3 + 2 H+: H + selenohomocysteine: C4H8NO2Se + ammonia: H3N -> H2O: H2O + L-selenocystathionine: C7H14N2O4Se | CCO-CYTOSOL | - | - | -
RXN-9191_REVERSE | menaquinone-7: C46H64O2 + S-adenosyl-L-homocysteine: C14H20N6O5S + H+: H -> demethylmenaquinone-7: C45H62O2 + S-adenosyl-L-methionine: C15H23N6O5S | CCO-CYTOSOL | - | - | -
FUMARATE-REDUCTASE-NADH-RXN_REVERSE | fumarate: C4H2O4 + H+: H + NADH: C21H27N7O14P2 -> succinate: C4H4O4 + NAD+: C21H26N7O14P2 | CCO-CYTOSOL | - | - | -
PEPTIDE-ASPARTATE-BETA-DIOXYGENASE-RXN_REVERSE | succinate: C4H4O4 + a peptide 3-hydroxy-L-aspartate: + CO2: CO2 -> oxygen: O2 + 2-oxoglutarate: C5H4O5 + a [protein]-L-aspartate: | CCO-CYTOSOL | - | - | -
RXN-11109_REVERSE | phosphate: HO4P + ADP: C10H12N5O10P2 + H+: H -> H2O: H2O + ATP: C10H12N5O13P3 | CCO-CYTOSOL | - | - | -
RXNQT-4366_REVERSE | salicylate: C7H5O3 + methanol: CH4O + H+: H -> H2O: H2O + methylsalicylate: C8H8O3 | CCO-CYTOSOL | - | - | -
LACTALDDEHYDROG-RXN_REVERSE | (S)-lactate: C3H5O3 + 2 H+: H + NADH: C21H27N7O14P2 -> H2O: H2O + L-lactaldehyde: C3H6O2 + NAD+: C21H26N7O14P2 | CCO-CYTOSOL | - | - | -
HISTPRATPHYD-RXN_REVERSE | diphosphate: HO7P2 + H+: H + 1-(5-phospho-D-ribosyl)-AMP: C15H19N5O14P2 -> H2O: H2O + phosphoribosyl-ATP: C15H19N5O20P4 | CCO-CYTOSOL | - | - | -
RXN0-6382_REVERSE | diphosphate: HO7P2 + H+: H + IMP: C10H11N4O8P -> H2O: H2O + ITP: C10H11N4O14P3 | CCO-CYTOSOL | - | - | -
RXN-5442_REVERSE | H+: H + a reduced electron acceptor: + indole-3-glycolate: C10H8NO3 -> an oxidized electron acceptor: + H2O: H2O + indole-3-glycol aldehyde: C10H9NO2 | CCO-CYTOSOL | - | - | -
HISTONE-LYSINE-N-METHYLTRANSFERASE-RXN_REVERSE | S-adenosyl-L-homocysteine: C14H20N6O5S + H+: H + histone N6-methyl-L-lysine: -> histone-L-lysine: + S-adenosyl-L-methionine: C15H23N6O5S | CCO-CYTOSOL | - | - | -
CYSTEAMINE-DIOXYGENASE-RXN_REVERSE | hypotaurine: C2H7NO2S + H+: H -> oxygen: O2 + cysteamine: C2H8NS | CCO-CYTOSOL | - | - | -
RXN-10698_REVERSE | H+: H + OPC8-3-ketoacyl-CoA: C39H58N7O19P3S + NADH: C21H27N7O14P2 -> OPC8-3-hydroxyacyl-CoA: C39H60N7O19P3S + NAD+: C21H26N7O14P2 | CCO-CYTOSOL | - | - | -
FUMARYLACETOACETASE-RXN_REVERSE | fumarate: C4H2O4 + H+: H + acetoacetate: C4H5O3 -> H2O: H2O + 4-fumaryl-acetoacetate: C8H6O6 | CCO-CYTOSOL | - | - | -
RXN-11135_REVERSE | phosphate: HO4P + ADP: C10H12N5O10P2 + H+: H -> H2O: H2O + ATP: C10H12N5O13P3 | CCO-CYTOSOL | - | - | -
GALACTOSIDE-3-FUCOSYLTRANSFERASE-RXN_REVERSE | 1,4-beta-D-galactosyl-(alpha-1,3-L-fucosyl)-N-acetyl-D-glucosaminyl-[glycoprotein]: + GDP: C10H12N5O11P2 + H+: H -> GDP-L-fucose: C16H23N5O15P2 + beta-D-galactosyl-1,4-N-acetyl-beta-D-glucosaminyl-[glycoprotein]: | CCO-CYTOSOL | - | - | -
DIOHBUTANONEPSYN-RXN_REVERSE | formate: CHO2 + 1-deoxy-L-glycero-tetrulose 4-phosphate: C4H7O6P + H+: H -> D-ribulose-5-phosphate: C5H9O8P | CCO-CYTOSOL | - | - | -
RXN-3341_REVERSE | D-ribulose-5-phosphate: C5H9O8P + NADH: C21H27N7O14P2 + CO2: CO2 -> 6-phospho-D-gluconate: C6H10O10P + NAD+: C21H26N7O14P2 | CCO-CYTOSOL | - | - | -
RXN-1104_REVERSE | S-adenosyl-L-homocysteine: C14H20N6O5S + ferulate: C10H9O4 + H+: H -> S-adenosyl-L-methionine: C15H23N6O5S + trans-caffeate: C9H7O4 | CCO-CYTOSOL | - | - | -
RXN-8336 | trans-caffeate: C9H7O4 -> cis-caffeate: C9H7O4 | CCO-CYTOSOL | - | - | -
RXN-9663_REVERSE | H+: H + a trans hexadecenoyl-[acp]: + NADH: C21H27N7O14P2 -> a palmitoyl-[acp]: + NAD+: C21H26N7O14P2 | CCO-CYTOSOL | - | - | -
HISTOLDEHYD-RXN_REVERSE | histidinal: C6H10N3O + H+: H + NADH: C21H27N7O14P2 -> NAD+: C21H26N7O14P2 + histidinol: C6H12N3O | CCO-CYTOSOL | - | - | -
DUTP-PYROP-RXN_REVERSE | diphosphate: HO7P2 + H+: H + dUMP: C9H11N2O8P -> H2O: H2O + dUTP: C9H11N2O14P3 | CCO-CYTOSOL | - | - | -
SHIKIMATE-KINASE-RXN_REVERSE | ADP: C10H12N5O10P2 + H+: H + shikimate-3-phosphate: C7H8O8P -> ATP: C10H12N5O13P3 + shikimate: C7H9O5 | CCO-CYTOSOL | - | - | -
HYDROG-RXN_REVERSE | a reduced ferredoxin: + 2 H+: H -> an oxidized ferredoxin: + H2: H2 | CCO-CYTOSOL | - | - | -
_1.3.7.3-RXN: 1.3.7.3-RXN | an oxidized ferredoxin: + (3Z)-phycoerythrobilin: C33H38N4O6 <-> a reduced ferredoxin: + 15,16-dihydrobiliverdin: C33H34N4O6 | CCO-CYTOSOL | - | - | -
_1.3.7.3-RXN_REVERSE: 1.3.7.3-RXN_REVERSE | a reduced ferredoxin: + 15,16-dihydrobiliverdin: C33H34N4O6 -> (3Z)-phycoerythrobilin: C33H38N4O6 + an oxidized ferredoxin: | CCO-CYTOSOL | - | - | -
RXN490-3650: photosystem I | a reduced plastocyanin: + an oxidized ferredoxin: + hnu: -> an oxidized plastocyanin: + a reduced ferredoxin: | CCO-CYTOSOL | - | - | -
GTP-CYCLOHYDRO-II-RXN_REVERSE | diphosphate: HO7P2 + formate: CHO2 + 2 H+: H + 2,5-diamino-6-(5-phospho-D-ribosylamino)pyrimidin-4(3H)-one: C9H14N5O8P -> GTP: C10H12N5O14P3 + 3 H2O: H2O | CCO-CYTOSOL | - | - | -
RXN1F-20_REVERSE | phosphate: HO4P + ADP: C10H12N5O10P2 + 3 H+: H + Mg-protoporphyrin: C34H30N4O4Mg -> H2O: H2O + Mg2+: Mg + protoporphyrin IX: C34H32N4O4 + ATP: C10H12N5O13P3 | CCO-CYTOSOL | - | - | -
RXN-11245_REVERSE | 3-(4-hydroxyphenyl)-3-oxo-propionyl-CoA: C30H38N7O19P3S + H+: H + NADH: C21H27N7O14P2 -> 3-(4-hydroxyphenyl)-3-hydroxy-propionyl-CoA: C30H40N7O19P3S + NAD+: C21H26N7O14P2 | CCO-CYTOSOL | - | - | -
RXN-3422_REVERSE | S-adenosyl-L-homocysteine: C14H20N6O5S + sinapate: C11H11O5 + H+: H -> 5-hydroxyferulate: C10H9O5 + S-adenosyl-L-methionine: C15H23N6O5S | CCO-CYTOSOL | - | - | -
RXN-9868_REVERSE | H+: H + 2-maleylacetate: C6H4O5 -> trans-dienelactone: C6H3O4 + H2O: H2O | CCO-CYTOSOL | - | - | -
DHLAXANAU-RXN_REVERSE | chloride: Cl + H+: H + 2-chloroethanol: C2H5OCl -> H2O: H2O + 1,2-dichloroethane: C2H4Cl2 | CCO-CYTOSOL | - | - | -
RXN-12705_REVERSE | H+: H + 3,24-dioxocholest-4-en-26-oyl-CoA: C48H70N7O19P3S + NADH: C21H27N7O14P2 -> 24-hydroxy-3-oxocholest-4-en-26-oyl-CoA: C48H72N7O19P3S + NAD+: C21H26N7O14P2 | CCO-CYTOSOL | - | - | -
RXN-6021_REVERSE | H+: H + NADH: C21H27N7O14P2 + betaine aldehyde: C5H12NO -> choline: C5H14NO + NAD+: C21H26N7O14P2 | CCO-CYTOSOL | - | - | -
RXN-10702_REVERSE | OPC6-3-ketoacyl-CoA: C37H54N7O19P3S + H+: H + NADH: C21H27N7O14P2 -> OPC6-3-hydroxyacyl-CoA: C37H56N7O19P3S + NAD+: C21H26N7O14P2 | CCO-CYTOSOL | - | - | -
RXN-12726_REVERSE | acetate: C2H3O2 + 2 H+: H + selenocysteine: C3H6NO2Se -> O-acetyl-L-serine: C5H9NO4 + hydrogen selenide: H2Se | CCO-CYTOSOL | - | - | -
RXN-9659_REVERSE | a trans oct-2-enoyl-[acp]: + H+: H + NADH: C21H27N7O14P2 -> an octanoyl-[acp]: + NAD+: C21H26N7O14P2 | CCO-CYTOSOL | - | - | -
APYRASE-RXN_REVERSE | 2 phosphate: HO4P + 2 H+: H + AMP: C10H12N5O7P -> 2 H2O: H2O + ATP: C10H12N5O13P3 | CCO-CYTOSOL | - | - | -
RXN-11479_REVERSE | a holo-[acp]: + a 3-oxo-pimelyl-[acp] methyl ester: + CO2: CO2 -> a malonyl-[acp]: + a glutaryl-[acp] methyl ester: | CCO-CYTOSOL | - | - | -
RXN66-313_REVERSE | NAD(P)H: + CO2: CO2 + 3-keto-4-methylzymosterol: C28H44O -> NAD(P)+: + 4alpha-carboxy-4beta-methyl-5alpha-cholesta-8,24-dien-3beta-ol: C29H45O3 | CCO-CYTOSOL | - | - | -
RXN-10815_REVERSE | 2-hydroxyphenylacetate: C8H7O3 + CO2: CO2 -> oxygen: O2 + keto-phenylpyruvate: C9H7O3 | CCO-CYTOSOL | - | - | -
RXN-10814_REVERSE | keto-phenylpyruvate: C9H7O3 + L-glutamate: C5H8NO4 -> L-phenylalanine: C9H11NO2 + 2-oxoglutarate: C5H4O5 | CCO-CYTOSOL | - | - | -
RXN-10654_REVERSE | a holo-[acp]: + a 3-oxo-cis-delta7-tetradecenoyl-[acp]: + CO2: CO2 -> a cis-delta5-dodecenoyl-[acp]: + a malonyl-[acp]: | CCO-CYTOSOL | - | - | -
_2.7.8.23-RXN_REVERSE: 2.7.8.23-RXN_REVERSE | phosphinopyruvate: C3H3O5P + CO2: CO2 -> carboxyphosphonoenolpyruvate: C4H2O7P + H+: H | CCO-CYTOSOL | - | - | -
DHHB-METHYLTRANSFER-RXN_REVERSE | S-adenosyl-L-homocysteine: C14H20N6O5S + H+: H + ubiquinol-8: C49H76O4 -> 3-demethylubiquinol-8: C48H74O4 + S-adenosyl-L-methionine: C15H23N6O5S | CCO-CYTOSOL | - | - | -
RXN-5581_REVERSE | NAD(P)H: + indole-3-acetate: C10H8NO2 + 2 H+: H -> H2O: H2O + NAD(P)+: + indole acetaldehyde: C10H9NO | CCO-CYTOSOL | - | - | -
SULFOCYS-RXN_REVERSE | acetate: C2H3O2 + H+: H + S-sulfo-L-cysteine: C3H6NO5S2 -> thiosulfate: HO3S2 + O-acetyl-L-serine: C5H9NO4 | CCO-CYTOSOL | - | - | -
RIBOKIN-RXN_REVERSE | ADP: C10H12N5O10P2 + H+: H + D-ribose-5-phosphate: C5H9O8P -> ATP: C10H12N5O13P3 + D-ribose: C5H10O5 | CCO-CYTOSOL | - | - | -
RXN0-5305_REVERSE | D-ribose: C5H10O5 -> beta-D-ribofuranose: C5H10O5 | CCO-CYTOSOL | - | - | -
RXN-10703_REVERSE | OPC4-3-ketoacyl-CoA: C35H50N7O19P3S + H+: H + NADH: C21H27N7O14P2 -> NAD+: C21H26N7O14P2 + OPC4-3-hydroxyacyl-CoA: C35H52N7O19P3S | CCO-CYTOSOL | - | - | -
SIROHEME-FERROCHELAT-RXN_REVERSE | 2 H+: H + siroheme: C42H36N4O16Fe -> Fe2+: Fe + sirohydrochlorin: C42H38N4O16 | CCO-CYTOSOL | - | - | -
RXN-12570_REVERSE | H+: H + NADH: C21H27N7O14P2 + 3-oxohexanoyl-CoA: C27H40N7O18P3S -> (S)-3-hydroxyhexanoyl-CoA: C27H42N7O18P3S + NAD+: C21H26N7O14P2 | CCO-CYTOSOL | - | - | -
HISTALDEHYD-RXN_REVERSE | 2 H+: H + L-histidine: C6H9N3O2 + NADH: C21H27N7O14P2 -> H2O: H2O + histidinal: C6H10N3O + NAD+: C21H26N7O14P2 | CCO-CYTOSOL | - | - | -
CARBOXYMETHYLENEBUTENOLIDASE-RXN_REVERSE | H+: H + 2-maleylacetate: C6H4O5 -> H2O: H2O + cis-dienelactone: C6H3O4 | CCO-CYTOSOL | - | - | -
GAPDHSYNEC-RXN_REVERSE | NAD(P)H: + H+: H + 1,3-bisphospho-D-glycerate: C3H4O10P2 -> phosphate: HO4P + NAD(P)+: + D-glyceraldehyde-3-phosphate: C3H5O6P | CCO-CYTOSOL | - | - | -
RXN-7607_REVERSE | phosphate: HO4P + inosine: C10H12N4O5 -> H2O: H2O + IMP: C10H11N4O8P | CCO-CYTOSOL | - | - | -
ATP-ADENYLYLTRANSFERASE-RXN_REVERSE | phosphate: HO4P + 5+,5+++-diadenosine tetraphosphate: C20H24N10O19P4 -> ADP: C10H12N5O10P2 + H+: H + ATP: C10H12N5O13P3 | CCO-CYTOSOL | - | - | -
DTMPKI-RXN_REVERSE | dTDP: C10H13N2O11P2 + ADP: C10H12N5O10P2 -> dTMP: C10H13N2O8P + ATP: C10H12N5O13P3 | CCO-CYTOSOL | - | - | -
THYMIDYLATESYN-RXN_REVERSE | 7,8-dihydrofolate monoglutamate: C19H19N7O6 + dTMP: C10H13N2O8P -> 5,10-methylenetetrahydrofolate: C20H21N7O6 + dUMP: C9H11N2O8P | CCO-CYTOSOL | - | - | -
NUCLEOSIDE-DIP-KIN-RXN_REVERSE | a ribonucleoside triphosphate: + ADP: C10H12N5O10P2 -> a ribonucleoside diphosphate: + ATP: C10H12N5O13P3 | CCO-CYTOSOL | - | - | -
RIBONUCLEOSIDE-DIP-REDUCTI-RXN_REVERSE | a ribonucleoside diphosphate: + a reduced thioredoxin: -> H2O: H2O + an oxidized thioredoxin: + a deoxyribonucleoside diphosphate: | CCO-CYTOSOL | - | - | -
DCDPKIN-RXN_REVERSE | ADP: C10H12N5O10P2 + dCTP: C9H12N3O13P3 -> dCDP: C9H12N3O10P2 + ATP: C10H12N5O13P3 | CCO-CYTOSOL | - | - | -
_2.7.11.13-RXN_REVERSE: 2.7.11.13-RXN_REVERSE | a phosphoprotein: + ADP: C10H12N5O10P2 -> a protein: + ATP: C10H12N5O13P3 | CCO-CYTOSOL | - | - | -
_3.4.21.53-RXN: 3.4.21.53-RXN | a protein: <-> a peptide: + a peptide: | CCO-CYTOSOL | - | - | -
_3.4.21.26-RXN: 3.4.21.26-RXN | a protein: <-> a peptide: + a peptide: | CCO-CYTOSOL | - | - | -
RXN-11693: separase | a RAD21 cohesin subunit: <-> a peptide: + a peptide: | CCO-CYTOSOL | - | - | -
_3.4.22.16-RXN: 3.4.22.16-RXN | a protein: <-> a peptide: + a peptide: | CCO-CYTOSOL | - | - | -
_3.4.22.34-RXN: 3.4.22.34-RXN | a protein: <-> a peptide: + a peptide: | CCO-CYTOSOL | - | - | -
_3.4.22.15-RXN: 3.4.22.15-RXN | a protein: <-> a peptide: + a peptide: | CCO-CYTOSOL | - | - | -
_3.4.22.1-RXN: 3.4.22.1-RXN | a protein: <-> a peptide: + a peptide: | CCO-CYTOSOL | - | - | -
_3.4.23.34-RXN: 3.4.23.34-RXN | a protein: <-> a peptide: + a peptide: | CCO-CYTOSOL | - | - | -
_3.4.23.1-RXN: 3.4.23.1-RXN | a protein: <-> a peptide: + a peptide: | CCO-CYTOSOL | - | - | -
_3.4.24.56-RXN: 3.4.24.56-RXN | a polypeptide: <-> a peptide: | CCO-CYTOSOL | - | - | -
_3.4.24.64-RXN: 3.4.24.64-RXN | a mitochondrial preprotein including a mitochondrial targeting sequence: <-> a processed mitochondrial protein: + a peptide: | CCO-CYTOSOL | - | - | -
_3.4.24.70-RXN: 3.4.24.70-RXN | an oligopeptide: <-> a peptide: + a peptide: | CCO-CYTOSOL | - | - | -
_3.4.24.33-RXN: 3.4.24.33-RXN | a protein: <-> a peptide: + a peptide: | CCO-CYTOSOL | - | - | -
_3.4.24.57-RXN: 3.4.24.57-RXN | O-sialoglycoprotein: <-> a peptide: | CCO-CYTOSOL | - | - | -
_3.4.25.1-RXN: 3.4.25.1-RXN | a protein: <-> a peptide: + a peptide: | CCO-CYTOSOL | - | - | -
_3.4.21.26-RXN_REVERSE: 3.4.21.26-RXN_REVERSE | a peptide: -> a protein: | CCO-CYTOSOL | - | - | -
_3.1.3.16-RXN_REVERSE: 3.1.3.16-RXN_REVERSE | phosphate: HO4P + a protein: -> H2O: H2O + a phosphoprotein: | CCO-CYTOSOL | - | - | -
_2.7.11.24-RXN_REVERSE: 2.7.11.24-RXN_REVERSE | a phosphoprotein: + ADP: C10H12N5O10P2 -> a protein: + ATP: C10H12N5O13P3 | CCO-CYTOSOL | - | - | -
_2.7.11.22-RXN_REVERSE: 2.7.11.22-RXN_REVERSE | a phosphoprotein: + ADP: C10H12N5O10P2 -> a protein: + ATP: C10H12N5O13P3 | CCO-CYTOSOL | - | - | -
_2.7.12.2-RXN_REVERSE: 2.7.12.2-RXN_REVERSE | a phosphoprotein: + ADP: C10H12N5O10P2 -> a protein: + ATP: C10H12N5O13P3 | CCO-CYTOSOL | - | - | -
_2.7.11.12-RXN_REVERSE: 2.7.11.12-RXN_REVERSE | a phosphoprotein: + ADP: C10H12N5O10P2 -> a protein: + ATP: C10H12N5O13P3 | CCO-CYTOSOL | - | - | -
_2.7.11.11-RXN_REVERSE: 2.7.11.11-RXN_REVERSE | a phosphoprotein: + ADP: C10H12N5O10P2 -> a protein: + ATP: C10H12N5O13P3 | CCO-CYTOSOL | - | - | -
_3.4.25.1-RXN_REVERSE: 3.4.25.1-RXN_REVERSE | a peptide: -> a protein: | CCO-CYTOSOL | - | - | -
_3.4.22.1-RXN_REVERSE: 3.4.22.1-RXN_REVERSE | a peptide: -> a protein: | CCO-CYTOSOL | - | - | -
PYROGLUTAMYL-PEPTIDASE-I-RXN_REVERSE | a peptide: + 5-oxoproline: C5H6NO3 -> H2O: H2O + a 5-oxoprolyl-peptide: | CCO-CYTOSOL | - | - | -
DISULISOM-RXN_REVERSE | a peptide: -> a protein: | CCO-CYTOSOL | - | - | -
RXN-11693_REVERSE | a peptide: -> a RAD21 cohesin subunit: | CCO-CYTOSOL | - | - | -
_3.4.24.64-RXN_REVERSE: 3.4.24.64-RXN_REVERSE | a peptide: + a processed mitochondrial protein: -> a mitochondrial preprotein including a mitochondrial targeting sequence: | CCO-CYTOSOL | - | - | -
_3.4.24.57-RXN_REVERSE: 3.4.24.57-RXN_REVERSE | a peptide: -> O-sialoglycoprotein: | CCO-CYTOSOL | - | - | -
_3.4.24.33-RXN_REVERSE: 3.4.24.33-RXN_REVERSE | a peptide: -> a protein: | CCO-CYTOSOL | - | - | -
_3.4.22.16-RXN_REVERSE: 3.4.22.16-RXN_REVERSE | a peptide: -> a protein: | CCO-CYTOSOL | - | - | -
GAMMA-GLUTAMYLTRANSFERASE-RXN_REVERSE | a peptide: + a 5-L-glutamyl-L-amino acid: -> a (5-L-glutamyl)-L-peptide: + a standard alpha amino acid: | CCO-CYTOSOL | - | - | -
_3.4.11.9-RXN_REVERSE: 3.4.11.9-RXN_REVERSE | a peptide: + a protein-N-terminal-Proline: -> a protein-proline: | CCO-CYTOSOL | - | - | -
_3.4.24.56-RXN_REVERSE: 3.4.24.56-RXN_REVERSE | a peptide: -> a polypeptide: | CCO-CYTOSOL | - | - | -
_3.4.11.2-RXN: 3.4.11.2-RXN | a polypeptide: <-> 2 a polypeptide: | CCO-CYTOSOL | - | - | -
_3.4.14.10-RXN: 3.4.14.10-RXN | a polypeptide: <-> a polypeptide: + a tripeptide: | CCO-CYTOSOL | - | - | -
_3.4.14.10-RXN_REVERSE: 3.4.14.10-RXN_REVERSE | a tripeptide: + a polypeptide: -> a polypeptide: | CCO-CYTOSOL | - | - | -
_3.4.11.2-RXN_REVERSE: 3.4.11.2-RXN_REVERSE | 2 a polypeptide: -> a polypeptide: | CCO-CYTOSOL | - | - | -
_3.4.23.34-RXN_REVERSE: 3.4.23.34-RXN_REVERSE | a peptide: -> a protein: | CCO-CYTOSOL | - | - | -
_3.4.21.92-RXN_REVERSE: 3.4.21.92-RXN_REVERSE | a peptide: -> a protein: | CCO-CYTOSOL | - | - | -
_3.4.23.1-RXN_REVERSE: 3.4.23.1-RXN_REVERSE | a peptide: -> a protein: | CCO-CYTOSOL | - | - | -
_3.4.21.53-RXN_REVERSE: 3.4.21.53-RXN_REVERSE | a peptide: -> a protein: | CCO-CYTOSOL | - | - | -
RXN0-3201_REVERSE | a peptide: -> cleaved lipoprotein signal peptide: | CCO-CYTOSOL | - | - | -
_3.4.22.34-RXN_REVERSE: 3.4.22.34-RXN_REVERSE | a peptide: -> a protein: | CCO-CYTOSOL | - | - | -
_3.4.22.15-RXN_REVERSE: 3.4.22.15-RXN_REVERSE | a peptide: -> a protein: | CCO-CYTOSOL | - | - | -
_3.4.24.70-RXN_REVERSE: 3.4.24.70-RXN_REVERSE | a peptide: -> an oligopeptide: | CCO-CYTOSOL | - | - | -
TAU-PROTEIN-KINASE-RXN_REVERSE | an O-phospho-tau protein: + ADP: C10H12N5O10P2 -> a tau protein: + ATP: C10H12N5O13P3 | CCO-CYTOSOL | - | - | -
_5.99.1.3-RXN_REVERSE: 5.99.1.3-RXN_REVERSE | phosphate: HO4P + ADP: C10H12N5O10P2 + a negatively supercoiled DNA: -> a relaxed DNA: + ATP: C10H12N5O13P3 | CCO-CYTOSOL | - | - | -
_5.99.1.2-RXN: 5.99.1.2-RXN | a negatively supercoiled DNA: <-> a relaxed DNA: | CCO-CYTOSOL | - | - | -
_5.99.1.2-RXN_REVERSE: 5.99.1.2-RXN_REVERSE | a relaxed DNA: -> a negatively supercoiled DNA: | CCO-CYTOSOL | - | - | -
_6.3.2.25-RXN_REVERSE: 6.3.2.25-RXN_REVERSE | alpha-tubulin: + phosphate: HO4P + ADP: C10H12N5O10P2 -> detyrosinated alpha-tubulin: + L-tyrosine: C9H11NO3 + ATP: C10H12N5O13P3 | CCO-CYTOSOL | - | - | -
ADPREDUCT-RXN_REVERSE | ADP: C10H12N5O10P2 + a reduced thioredoxin: -> H2O: H2O + an oxidized thioredoxin: + dADP: C10H12N5O9P2 | CCO-CYTOSOL | - | - | -
RXN-12003_REVERSE | ADP: C10H12N5O10P2 + a [protein]-N6-(3-O-phospho-D-ribulosyl)-L-lysine: -> a [protein]-N6-D-ribulosyl-L-lysine: + ATP: C10H12N5O13P3 | CCO-CYTOSOL | - | - | -
PHOSGLYPHOS-RXN_REVERSE | ADP: C10H12N5O10P2 + 1,3-bisphospho-D-glycerate: C3H4O10P2 -> 3-phospho-D-glycerate: C3H4O7P + ATP: C10H12N5O13P3 | CCO-CYTOSOL | - | - | -
POLYNUCLEOTIDE-5-HYDROXYL-KINASE-RXN_REVERSE | a 5+-phospho-DNA: + ADP: C10H12N5O10P2 -> a 5+-Dephospho-DNA: + ATP: C10H12N5O13P3 | CCO-CYTOSOL | - | - | -
PROPIONYL-COA-CARBOXY-RXN_REVERSE | (S)-methylmalonyl-CoA: C25H35N7O19P3S + phosphate: HO4P + ADP: C10H12N5O10P2 + H+: H -> bicarbonate: CHO3 + propanoyl-CoA: C24H36N7O17P3S + ATP: C10H12N5O13P3 | CCO-CYTOSOL | - | - | -
GLYCERONE-KINASE-RXN_REVERSE | dihydroxyacetone phosphate: C3H5O6P + ADP: C10H12N5O10P2 + H+: H -> dihydroxyacetone: C3H6O3 + ATP: C10H12N5O13P3 | CCO-CYTOSOL | - | - | -
_2.7.10.1-RXN_REVERSE: 2.7.10.1-RXN_REVERSE | H+: H + ADP: C10H12N5O10P2 + a protein-L-tyrosine phosphate: -> a [protein]-L-tyrosine: + ATP: C10H12N5O13P3 | CCO-CYTOSOL | - | - | -
PROTEIN-TYROSINE-PHOSPHATASE-RXN_REVERSE | phosphate: HO4P + a [protein]-L-tyrosine: -> H2O: H2O + a protein-L-tyrosine phosphate: | CCO-CYTOSOL | - | - | -
RIBOFLAVINKIN-RXN_REVERSE | ADP: C10H12N5O10P2 + FMN: C17H18N4O9P + H+: H -> riboflavin: C17H19N4O6 + ATP: C10H12N5O13P3 | CCO-CYTOSOL | - | - | -
RIBOFLAVIN-SYN-RXN_REVERSE | riboflavin: C17H19N4O6 + 5-amino-6-(D-ribitylamino)uracil: C9H16N4O6 -> H+: H + 2 6,7-dimethyl-8-(1-D-ribityl)lumazine: C13H17N4O6 | CCO-CYTOSOL | - | - | -
RXN-710_REVERSE | 2 H+: H + campest-4-en-3-one: C28H46O -> campest-4-en-3beta-ol: C28H48O | CCO-CYTOSOL | - | - | -
_1.1.1.145-RXN_REVERSE: 1.1.1.145-RXN_REVERSE | H+: H + a 3-oxo-delta5-steroid: + NADH: C21H27N7O14P2 -> a 3beta-hydroxy-delta5-steroid: + NAD+: C21H26N7O14P2 | CCO-CYTOSOL | - | - | -
_1.5.1.9-RXN_REVERSE: 1.5.1.9-RXN_REVERSE | (S)-2-amino-6-oxohexanoate: C6H11NO3 + H+: H + NADH: C21H27N7O14P2 + L-glutamate: C5H8NO4 -> H2O: H2O + L-saccharopine: C11H19N2O6 + NAD+: C21H26N7O14P2 | CCO-CYTOSOL | - | - | -
GAPOXNPHOSPHN-RXN_REVERSE | H+: H + NADH: C21H27N7O14P2 + 1,3-bisphospho-D-glycerate: C3H4O10P2 -> phosphate: HO4P + D-glyceraldehyde-3-phosphate: C3H5O6P + NAD+: C21H26N7O14P2 | CCO-CYTOSOL | - | - | -
RXN1G-1436_REVERSE | phosphate: HO4P + trehalose-cis-methoxy-mono-mycolate: C97H188O14 -> H2O: H2O + 6-O-cis-methoxy-mycolyl-trehalose-6-phosphate: C97H187O17P | CCO-CYTOSOL | - | - | -